Cardiolipin Biosynthesis CL(i-12:0/i-14:0/i-15:0/i-18:0) (SMP0051883, PW052791)

Organism: Homo sapiens
Category: Disease

Steps
1. NADH + Dihydroxyacetone phosphate + Hydrogen Ion => NAD + Glycerol 3-phosphate; catalysed by Glycerol-3-phosphate dehydrogenase [NAD(+)], cytoplasmic (GPD1)
2. Isododecanoyl-CoA + Glycerol 3-phosphate => Coenzyme A + LPA(i-12:0/0:0); catalysed by Glycerol-3-phosphate acyltransferase 1, mitochondrial (GPAM)
3. LPA(i-12:0/0:0) + Isotetradecanoyl-CoA => Coenzyme A + PA(i-12:0/i-14:0); catalysed by 1-acyl-sn-glycerol-3-phosphate acyltransferase epsilon (AGPAT5)
4. PA(i-12:0/i-14:0) + Cytidine triphosphate => Pyrophosphate + CDP-DG(i-12:0/i-14:0); catalysed by Phosphatidate cytidylyltransferase 2 (CDS2); EC 2.7.7.41
5. Glycerol 3-phosphate + CDP-DG(i-12:0/i-14:0) => Cytidine monophosphate + PGP(i-12:0/i-14:0); catalysed by CDP-diacylglycerol--glycerol-3-phosphate 3-phosphatidyltransferase, mitochondrial (PGS1); EC 2.7.8.5
6. PGP(i-12:0/i-14:0) + Water => PG(i-12:0/i-14:0) + Phosphate; catalysed by Phosphatidylglycerophosphatase and protein-tyrosine phosphatase 1 (PTPMT1)
7. CDP-DG(i-15:0/i-18:0) + PG(i-12:0/i-14:0) => Cytidine monophosphate + CL(i-12:0/i-14:0/i-15:0/i-18:0); catalysed by Cardiolipin synthase (CRLS1)

Linked pathways
Glycolysis via Dihydroxyacetone phosphate

Proteins
Phosphatidate cytidylyltransferase 2 (CDS2, O95674); Cardiolipin synthase (CRLS1, Q9UJA2); CDP-diacylglycerol--glycerol-3-phosphate 3-phosphatidyltransferase, mitochondrial (PGS1, Q32NB8); Glycerol-3-phosphate acyltransferase 1, mitochondrial (GPAM, Q9HCL2); Glycerol-3-phosphate dehydrogenase [NAD(+)], cytoplasmic (GPD1, P21695); Phosphatidylglycerophosphatase and protein-tyrosine phosphatase 1 (PTPMT1, Q8WUK0); 1-acyl-sn-glycerol-3-phosphate acyltransferase epsilon (AGPAT5, Q9NUQ2)

Metabolites
CDP-DG(i-12:0/i-14:0); CDP-DG(i-15:0/i-18:0); CL(i-12:0/i-14:0/i-15:0/i-18:0); Coenzyme A; Cytidine monophosphate; Cytidine triphosphate; Dihydroxyacetone phosphate; Glycerol 3-phosphate; Hydrogen Ion; Isododecanoyl-CoA; Isotetradecanoyl-CoA; LPA(i-12:0/0:0); NAD; NADH; PA(i-12:0/i-14:0); PG(i-12:0/i-14:0); PGP(i-12:0/i-14:0); Phosphate; Pyrophosphate; Water

Description
Cardiolipin (CL) is an important component of the inner mitochondrial membrane where it constitutes about 20% of the total lipid composition. It is essential for the optimal function of numerous enzymes that are involved in mitochondrial energy metabolism. (Wikipedia) Cardiolipin biosynthesis occurs mainly in the mitochondria, but there also exists an alternative synthesis route for CDP-diacylglycerol that takes place in the endoplasmic reticulum. This second route may supplement this pathway. All membrane-localized enzymes are coloured dark green in the image. First, dihydroxyacetone phosphate (or glycerone phosphate) from glycolysis is used by the cytosolic enzyme glycerol-3-phosphate dehydrogenase [NAD(+)] to synthesize sn-glycerol 3-phosphate. Second, the mitochondrial outer membrane enzyme glycerol-3-phosphate acyltransferase esterifies an acyl-group to the sn-1 position of sn-glycerol 3-phosphate to form 1-acyl-sn-glycerol 3-phosphate (lysophosphatidic acid or LPA). Third, the enzyme 1-acyl-sn-glycerol-3-phosphate acyltransferase converts LPA into phosphatidic acid (PA or 1,2-diacyl-sn-glycerol 3-phosphate) by esterifying an acyl-group to the sn-2 position of the glycerol backbone. PA is then transferred to the inner mitochondrial membrane to continue cardiolipin synthesis. Fourth, magnesium-dependent phosphatidate cytidylyltransferase catalyzes the conversion of PA into CDP-diacylglycerol. Fifth, CDP-diacylglycerol--glycerol-3-phosphate 3-phosphatidyltransferase synthesizes phosphatidylglycerophosphate (PGP). Sixth, phosphatidylglycerophosphatase and protein-tyrosine phosphatase dephosphorylates PGP to form phosphatidylglycerol (PG). Last, cardiolipin synthase catalyzes the synthesis of cardiolipin by transferring a phosphatidyl group from a second CDP-diacylglycerol to PG. It requires a divalent metal cation cofactor. Newly synthesized cardiolipins undergo remodeling, a process carried out by the enzyme tafazzin. A mutated tafazzin gene disrupts this post-synthetic remodeling and causes Barth syndrome (BTHS), an X-linked human disease (PMID: 16973164). BTHS patients seem to lack acyl specificity and consequently, many potential cardiolipin species can exist (PMID: 16226238).

References
PMID 16678169, PMID 21173190, PMID 22409430, PMID 18238778, PMID 16460752, PMID 24549054, PMID 7772607, PMID 14702039, PMID 17974005